A KEGG organism pathway
Organism: Thalassospira tepidiphila (Prokaryotes > Bacteria > Alphaproteobacteria > Thalassospira)
The steps and any description are KEGG's general ones. This genome's genes are matched to them by orthology.
Only part of this genome's gene assignments is listed here.

Reaction sequence 1:
Step 1: Pyruvate => (S)-2-Acetolactate. (S)-2-Acetolactate + CO2 <=> 2 Pyruvate (R00226, EC 2.2.1.6). Catalysed by acetolactate synthase I/II/III large subunit: MACH01_27750; acetolactate synthase I/III small subunit: ilvH (MACH01_27760).
Step 2: (S)-2-Acetolactate <=> 3-Hydroxy-3-methyl-2-oxobutanoic acid (R05071, EC 1.1.1.86). Catalysed by ketol-acid reductoisomerase: ilvC (MACH01_27770).
Step 3: 3-Hydroxy-3-methyl-2-oxobutanoic acid => (R)-2,3-Dihydroxy-3-methylbutanoate. (R)-2,3-Dihydroxy-3-methylbutanoate + NADP+ <=> 3-Hydroxy-3-methyl-2-oxobutanoic acid + NADPH + H+ (R04440, EC 1.1.1.86). Catalysed by ketol-acid reductoisomerase: ilvC.
Alternative to steps 2-3: (S)-2-Acetolactate => (R)-2,3-Dihydroxy-3-methylbutanoate. (R)-2,3-Dihydroxy-3-methylbutanoate + NADP+ <=> (S)-2-Acetolactate + NADPH + H+ (R04439, EC 1.1.1.86). Catalysed by ketol-acid reductoisomerase: ilvC.
Step 4: (R)-2,3-Dihydroxy-3-methylbutanoate => 3-Methyl-2-oxobutanoic acid. (R)-2,3-Dihydroxy-3-methylbutanoate <=> 3-Methyl-2-oxobutanoic acid + H2O (R04441, EC 4.2.1.9). Catalysed by dihydroxy-acid dehydratase: ilvD_1 (MACH01_21980).
Step 5: 3-Methyl-2-oxobutanoic acid <=> L-Valine. L-Valine + 2-Oxoglutarate <=> 3-Methyl-2-oxobutanoic acid + L-Glutamate (R01214, EC 2.6.1.42). Catalysed by branched-chain amino acid aminotransferase: MACH01_09600.
Step 6: New starting compound: 2-Oxobutanoate => (S)-2-Aceto-2-hydroxybutanoate. Pyruvate + 2-Oxobutanoate <=> (S)-2-Aceto-2-hydroxybutanoate + CO2 (R08648, EC 2.2.1.6). Catalysed by acetolactate synthase I/II/III large subunit: MACH01_27750; acetolactate synthase I/III small subunit: ilvH.
Step 7: (S)-2-Aceto-2-hydroxybutanoate <=> (R)-3-Hydroxy-3-methyl-2-oxopentanoate (R05069, EC 1.1.1.86). Catalysed by ketol-acid reductoisomerase: ilvC.
Step 8: (R)-3-Hydroxy-3-methyl-2-oxopentanoate => (R)-2,3-Dihydroxy-3-methylpentanoate. (R)-2,3-Dihydroxy-3-methylpentanoate + NADP+ <=> (R)-3-Hydroxy-3-methyl-2-oxopentanoate + NADPH + H+ (R05068, EC 1.1.1.86). Catalysed by ketol-acid reductoisomerase: ilvC.
Step 9: (R)-2,3-Dihydroxy-3-methylpentanoate => (S)-3-Methyl-2-oxopentanoic acid. (R)-2,3-Dihydroxy-3-methylpentanoate <=> (S)-3-Methyl-2-oxopentanoic acid + H2O (R05070, EC 4.2.1.9). Catalysed by dihydroxy-acid dehydratase: ilvD_1.
Step 10: (S)-3-Methyl-2-oxopentanoic acid <=> L-Isoleucine. L-Isoleucine + 2-Oxoglutarate <=> (S)-3-Methyl-2-oxopentanoic acid + L-Glutamate (R02199, EC 2.6.1.42). Catalysed by branched-chain amino acid aminotransferase: MACH01_09600.

Reaction sequence 2:
Step 1: Oxaloacetate + Acetyl-CoA => Citrate. Citrate + CoA <=> Acetyl-CoA + H2O + Oxaloacetate (R00351, EC 2.3.3.1). Catalysed by citrate synthase: MACH01_15850, MACH01_20260.
Step 2: Citrate => Isocitrate. Citrate <=> cis-Aconitate + H2O (R01325, EC 4.2.1.3). Catalysed by aconitate hydratase A / 2-methylisocitrate dehydratase: MACH01_32070. Then: Isocitrate <=> cis-Aconitate + H2O (R01900, EC 4.2.1.3). Catalysed by aconitate hydratase A / 2-methylisocitrate dehydratase: MACH01_32070. Alternatively: Citrate <=> Isocitrate (R01324, EC 4.2.1.3). Catalysed by aconitate hydratase A / 2-methylisocitrate dehydratase: MACH01_32070.
Step 3: Isocitrate => 2-Oxoglutarate. Isocitrate + NADP+ <=> Oxalosuccinate + NADPH + H+ (R01899, EC 1.1.1.42). Catalysed by isocitrate dehydrogenase: MACH01_08570. Then: Oxalosuccinate <=> 2-Oxoglutarate + CO2 (R00268, EC 1.1.1.42). Catalysed by isocitrate dehydrogenase: MACH01_08570. Alternatively: Isocitrate + NADP+ <=> 2-Oxoglutarate + CO2 + NADPH + H+ (R00267, EC 1.1.1.42). Catalysed by isocitrate dehydrogenase: MACH01_08570.

Reaction sequence 3:
Step 1: L-Glutamate => N-Acetyl-L-glutamate. Acetyl-CoA + L-Glutamate <=> CoA + N-Acetyl-L-glutamate (R00259, EC 2.3.1.1). Catalysed by glutamate N-acetyltransferase / amino-acid N-acetyltransferase: argJ (MACH01_33550).
Step 2: N-Acetyl-L-glutamate => N-Acetyl-L-glutamate 5-phosphate. ATP + N-Acetyl-L-glutamate <=> ADP + N-Acetyl-L-glutamate 5-phosphate (R02649, EC 2.7.2.8). Catalysed by acetylglutamate kinase: argB (MACH01_06090).
Step 3: N-Acetyl-L-glutamate 5-phosphate => N-Acetyl-L-glutamate 5-semialdehyde. N-Acetyl-L-glutamate 5-semialdehyde + Orthophosphate + NADP+ <=> N-Acetyl-L-glutamate 5-phosphate + NADPH + H+ (R03443, EC 1.2.1.38). Catalysed by N-acetyl-gamma-glutamyl-phosphate reductase: argC (MACH01_20640).
Step 4: N-Acetyl-L-glutamate 5-semialdehyde => N-Acetylornithine. N-Acetylornithine + 2-Oxoglutarate <=> N-Acetyl-L-glutamate 5-semialdehyde + L-Glutamate (R02283, EC 2.6.1.11). Catalysed by acetylornithine/N-succinyldiaminopimelate aminotransferase: argD (MACH01_00540).
Step 5: N-Acetylornithine => L-Ornithine. N-Acetylornithine + H2O <=> Acetate + L-Ornithine (R00669, EC 3.5.1.16). Catalysed by acetylornithine deacetylase: MACH01_00380. Alternatively: N-Acetylornithine + L-Glutamate <=> L-Ornithine + N-Acetyl-L-glutamate (R02282, EC 2.3.1.35). Catalysed by glutamate N-acetyltransferase / amino-acid N-acetyltransferase: argJ.

Reaction sequence 4:
Step 1: L-Aspartate => 4-Phospho-L-aspartate. ATP + L-Aspartate <=> ADP + 4-Phospho-L-aspartate (R00480, EC 2.7.2.4). Catalysed by aspartate kinase: MACH01_16960, MACH01_27220.
Step 2: 4-Phospho-L-aspartate => L-Aspartate 4-semialdehyde. L-Aspartate 4-semialdehyde + Orthophosphate + NADP+ <=> 4-Phospho-L-aspartate + NADPH + H+ (R02291, EC 1.2.1.11). Catalysed by aspartate-semialdehyde dehydrogenase: asd_1 (MACH01_01400), asd_2 (MACH01_03000).
Step 3: L-Aspartate 4-semialdehyde => L-2,4-Diaminobutanoate. L-Glutamate + L-Aspartate 4-semialdehyde <=> 2-Oxoglutarate + L-2,4-Diaminobutanoate (R06977, EC 2.6.1.76). Catalysed by diaminobutyrate-2-oxoglutarate transaminase: ectB (MACH01_16980).
Step 4: L-2,4-Diaminobutanoate => N(gamma)-Acetyldiaminobutyrate. L-2,4-Diaminobutanoate + Acetyl-CoA <=> N(gamma)-Acetyldiaminobutyrate + CoA (R06978, EC 2.3.1.178). Catalysed by L-2,4-diaminobutyric acid acetyltransferase: ectA (MACH01_16990).
Step 5: N(gamma)-Acetyldiaminobutyrate => Ectoine. N(gamma)-Acetyldiaminobutyrate <=> H2O + Ectoine (R06979, EC 4.2.1.108). Catalysed by L-ectoine synthase: ectC (MACH01_16970).

Reaction sequence 5 (genes listed for only part of it):
Step 1: 3-Methyl-2-oxobutanoic acid + Acetyl-CoA => alpha-Isopropylmalate. alpha-Isopropylmalate + CoA <=> Acetyl-CoA + 3-Methyl-2-oxobutanoic acid + H2O (R01213, EC 2.3.3.13). Catalysed by 2-isopropylmalate synthase: leuA (MACH01_25350).
Step 2: alpha-Isopropylmalate => (2R,3S)-3-Isopropylmalate. alpha-Isopropylmalate <=> 2-Isopropylmaleate + H2O (R03968, EC 4.2.1.33). Catalysed by 3-isopropylmalate/(R)-2-methylmalate dehydratase large subunit: leuC (MACH01_03080); 3-isopropylmalate/(R)-2-methylmalate dehydratase small subunit: leuD (MACH01_03060). Then: (2R,3S)-3-Isopropylmalate <=> 2-Isopropylmaleate + H2O (R04001, EC 4.2.1.33). Catalysed by 3-isopropylmalate/(R)-2-methylmalate dehydratase large subunit: leuC; 3-isopropylmalate/(R)-2-methylmalate dehydratase small subunit: leuD.
Step 3: (2R,3S)-3-Isopropylmalate => 4-Methyl-2-oxopentanoate. Reaction R04426 then R01652.

Further reactions:
(R)-2-Methylmalate => 2-Methylmaleate. (R)-2-Methylmalate <=> 2-Methylmaleate + H2O (R03896, EC 4.2.1.35). Catalysed by 3-isopropylmalate/(R)-2-methylmalate dehydratase large subunit: leuC; 3-isopropylmalate/(R)-2-methylmalate dehydratase small subunit: leuD.
2-Methylmaleate => D-erythro-3-Methylmalate. 2-Methylmaleate + H2O <=> D-erythro-3-Methylmalate (R03898, EC 4.2.1.35). Catalysed by 3-isopropylmalate/(R)-2-methylmalate dehydratase large subunit: leuC; 3-isopropylmalate/(R)-2-methylmalate dehydratase small subunit: leuD.
2-Oxoglutarate => Succinyl-CoA. 2-Oxoglutarate + CoA + NAD+ <=> Succinyl-CoA + CO2 + NADH + H+ (R08549, EC 1.2.1.105). Catalysed by 2-oxoglutarate dehydrogenase E1 component: sucA (MACH01_02330); dihydrolipoyl dehydrogenase: MACH01_02310, MACH01_16050; 2-oxoglutarate dehydrogenase E2 component (dihydrolipoamide succinyltransferase): MACH01_02320.
2-Oxoadipate => Glutaryl-CoA. 2-Oxoadipate + CoA + NAD+ <=> Glutaryl-CoA + CO2 + NADH + H+ (R01933, EC 1.2.1.-). Catalysed by dihydrolipoyl dehydrogenase: MACH01_02310, MACH01_16050; 2-oxoglutarate dehydrogenase E2 component (dihydrolipoamide succinyltransferase): MACH01_02320.
Pyruvate => Acetyl-CoA. Pyruvate + CoA + NAD+ <=> Acetyl-CoA + CO2 + NADH + H+ (R00209, EC 1.2.1.104). Catalysed by pyruvate dehydrogenase E1 component subunit alpha: pdhA (MACH01_16020); pyruvate dehydrogenase E1 component subunit beta: MACH01_16030; pyruvate dehydrogenase E1 component: MACH01_33800; dihydrolipoyl dehydrogenase: MACH01_02310, MACH01_16050; pyruvate dehydrogenase E2 component (dihydrolipoyllysine-residue acetyltransferase): MACH01_16040.
3-Methyl-2-oxobutanoic acid => 2-Methylpropanoyl-CoA. 3-Methyl-2-oxobutanoic acid + CoA + NAD+ <=> 2-Methylpropanoyl-CoA + CO2 + NADH + H+ (R01210, EC 1.2.1.25). Catalysed by dihydrolipoyl dehydrogenase: MACH01_02310, MACH01_16050.
2-Oxobutanoate <=> (S)-2-Aminobutanoate. (S)-2-Aminobutanoate + 2-Oxoglutarate <=> 2-Oxobutanoate + L-Glutamate (R10991, EC 2.6.1.42). Catalysed by branched-chain amino acid aminotransferase: MACH01_09600.
(S)-3-Methyl-2-oxopentanoic acid => (S)-2-Methylbutanoyl-CoA. (S)-3-Methyl-2-oxopentanoic acid + CoA + NAD+ <=> (S)-2-Methylbutanoyl-CoA + CO2 + NADH + H+ (R03171, EC 1.2.1.25). Catalysed by dihydrolipoyl dehydrogenase: MACH01_02310, MACH01_16050.
alpha-Isopropylmalate => (2R,3S)-3-Isopropylmalate. (2R,3S)-3-Isopropylmalate <=> alpha-Isopropylmalate (R10170, EC 4.2.1.33). Catalysed by 3-isopropylmalate/(R)-2-methylmalate dehydratase large subunit: leuC; 3-isopropylmalate/(R)-2-methylmalate dehydratase small subunit: leuD.
4-Methyl-2-oxopentanoate <=> L-Leucine. L-Leucine + 2-Oxoglutarate <=> 4-Methyl-2-oxopentanoate + L-Glutamate (R01090, EC 2.6.1.42). Catalysed by branched-chain amino acid aminotransferase: MACH01_09600.
4-Methyl-2-oxopentanoate => 3-Methylbutanoyl-CoA. 4-Methyl-2-oxopentanoate + CoA + NAD+ <=> 3-Methylbutanoyl-CoA + CO2 + NADH + H+ (R01651, EC 1.2.1.25). Catalysed by dihydrolipoyl dehydrogenase: MACH01_02310, MACH01_16050.
2-(2'-Methylthio)ethylmalic acid <=> 3-(2'-Methylthio)ethylmalic acid (R08620, EC 4.2.1.170). Catalysed by 3-isopropylmalate/(R)-2-methylmalate dehydratase large subunit: leuC.
Links 2-Oxo-5-methylthiopentanoic acid and Homomethionine. 2-Oxo-5-methylthiopentanoic acid + L-Amino acid <=> Homomethionine + 2-Oxo acid (R08622, EC 2.6.1.-). Catalysed by branched-chain amino acid aminotransferase: MACH01_09600.
2-(3'-Methylthio)propylmalic acid <=> 3-(3'-Methylthio)propylmalic acid (R08624, EC 4.2.1.170). Catalysed by 3-isopropylmalate/(R)-2-methylmalate dehydratase large subunit: leuC.
Links 2-Oxo-6-methylthiohexanoic acid and Dihomomethionine. 2-Oxo-6-methylthiohexanoic acid + L-Amino acid <=> Dihomomethionine + 2-Oxo acid (R08626, EC 2.6.1.-). Catalysed by branched-chain amino acid aminotransferase: MACH01_09600.
2-(4'-Methylthio)butylmalic acid <=> 3-(4'-Methylthio)butylmalic acid (R08628, EC 4.2.1.170). Catalysed by 3-isopropylmalate/(R)-2-methylmalate dehydratase large subunit: leuC.
2-(5'-Methylthio)pentylmalic acid <=> 3-(5'-Methylthio)pentylmalic acid (R08634, EC 4.2.1.170). Catalysed by 3-isopropylmalate/(R)-2-methylmalate dehydratase large subunit: leuC.
2-(6'-Methylthio)hexylmalic acid <=> 3-(6'-Methylthio)hexylmalic acid (R08641, EC 4.2.1.170). Catalysed by 3-isopropylmalate/(R)-2-methylmalate dehydratase large subunit: leuC.
2-(7'-Methylthio)heptylmalic acid <=> 3-(7'-Methylthio)heptylmalic acid (R08645, EC 4.2.1.170). Catalysed by 3-isopropylmalate/(R)-2-methylmalate dehydratase large subunit: leuC.

The pathway described above: 2-Oxocarboxylic acid metabolism - Thalassospira tepidiphila
KEGG pathway ttb01210
Class: Pathway map

2-Oxocarboxylic acids, also called 2-oxo acids and alpha-keto acids, are the most elementary set of metabolites that includes pyruvate (2-oxopropanoate), 2-oxobutanoate, oxaloacetate (2-oxosuccinate) and 2-oxoglutarate. This diagram illustrates the architecture of chain extension and modification reaction modules for 2-oxocarboxylic acids. The chain extension module RM001 is a tricarboxylic pathway where acetyl-CoA derived carbon is used to extend the chain length by one. The chain modification modules RM002 (including RM032) and RM033, together with a reductive amination step (RC00006 or RC00036), generate basic and branched-chain amino acids, respectively. The modification module RM030 is used in the biosynthesis of glucosinolates, a class of plant secondary metabolites, for conversion to oxime followed by addition of thio-glucose moiety. Furthermore, the chain extension from 2-oxoadipate to 2-oxosuberate is followed by coenzyme B biosynthesis in methonogenic archaea.

Modules complete in this genome:
Valine/isoleucine biosynthesis, pyruvate => valine / 2-oxobutanoate => isoleucine (M00019)
Ornithine biosynthesis, glutamate => ornithine (M00028)
Ectoine biosynthesis, aspartate => ectoine (M00033)
Citrate cycle, first carbon oxidation, oxaloacetate => 2-oxoglutarate (M00010)
Citrate cycle, second carbon oxidation, 2-oxoglutarate => oxaloacetate (M00011)
Leucine biosynthesis, 2-oxoisovalerate => 2-oxoisocaproate (M00432)
Pyruvate oxidation, pyruvate => acetyl-CoA (M00307)
